A KEGG organism pathway
Organism: Candidatus Nanopelagicus limnae (Prokaryotes > Bacteria > Actinomycetota > Nanopelagicus) (part 3 of 4)
The steps and any description are KEGG's general ones. This genome's genes are matched to them by orthology.

Further reactions:
* 2-Oxoglutarate <=> L-Glutamate. L-Glutamate + NADP+ + H2O <=> 2-Oxoglutarate + Ammonia + NADPH + H+ (R00248, EC 1.4.1.13, 1.4.1.3). Catalysed by glutamate dehydrogenase (NAD(P)+): B1s21122_04785; glutamate synthase (NADPH) large chain: B1s21122_03700; glutamate synthase (NADPH) small chain: gltD (B1s21122_03695).
* 5'-Methylthioadenosine <=> S-Methyl-5-thio-D-ribose 1-phosphate. 5'-Methylthioadenosine + Orthophosphate <=> Adenine + S-Methyl-5-thio-D-ribose 1-phosphate (R01402, EC 2.4.2.28). Catalysed by purine-nucleoside/S-methyl-5'-thioadenosine phosphorylase / adenosine deaminase: B1s21122_03790.
* Aminoimidazole ribotide <=> 5-Carboxyamino-1-(5-phospho-D-ribosyl)imidazole. ATP + Aminoimidazole ribotide + HCO3- <=> ADP + Orthophosphate + 5-Carboxyamino-1-(5-phospho-D-ribosyl)imidazole (R07404, EC 6.3.4.18). Catalysed by 5-(carboxyamino)imidazole ribonucleotide synthase: B1s21122_01200.
* 1-(5'-Phosphoribosyl)-5-amino-4-(N-succinocarboxamide)-imidazole <=> 1-(5'-Phosphoribosyl)-5-amino-4-imidazolecarboxamide. 1-(5'-Phosphoribosyl)-5-amino-4-(N-succinocarboxamide)-imidazole <=> Fumarate + 1-(5'-Phosphoribosyl)-5-amino-4-imidazolecarboxamide (R04559, EC 4.3.2.2). Catalysed by adenylosuccinate lyase: B1s21122_05960.
* Dolichyl phosphate D-mannose + [Protein]-L-serine <=> (Man)1 (Ser/Thr)1. Dolichyl phosphate D-mannose + [Protein]-L-serine <=> Dolichyl phosphate + G13027 (R07620, EC 2.4.1.109). Catalysed by dolichyl-phosphate-mannose-protein mannosyltransferase: B1s21122_05570.
* 5-Aminopentanoate <=> 5-Oxopentanoate. 5-Aminopentanoate + 2-Oxoglutarate <=> 5-Oxopentanoate + L-Glutamate (R02274, EC 2.6.1.48). Catalysed by 4-aminobutyrate aminotransferase / (S)-3-amino-2-methylpropionate transaminase / 5-aminovalerate transaminase: gabT.
* 5-Oxopentanoate <=> Glutarate. 5-Oxopentanoate + NAD+ + H2O <=> Glutarate + NADH + H+ (R02401, EC 1.2.1.20). Catalysed by succinate-semialdehyde dehydrogenase / glutarate-semialdehyde dehydrogenase: B1s21122_06060.
* (S)-2-Hydroxyglutarate <=> 2-Oxoglutarate. (S)-2-Hydroxyglutarate + Quinone <=> 2-Oxoglutarate + Hydroquinone (R12217, EC 1.1.5.13). Catalysed by (S)-2-hydroxyglutarate dehydrogenase: B1s21122_06275.
* Glutaryl-CoA <=> Crotonoyl-CoA. Glutaryl-CoA + Electron-transferring flavoprotein <=> Crotonoyl-CoA + Reduced electron-transferring flavoprotein + CO2 (R02488, EC 1.3.8.6). Catalysed by glutaryl-CoA dehydrogenase: B1s21122_02840.
* L-2-Aminoadipate <=> 2-Oxoadipate. L-2-Aminoadipate + 2-Oxoglutarate <=> 2-Oxoadipate + L-Glutamate (R01939, EC 2.6.1.39). Catalysed by 2-aminoadipate transaminase: B1s21122_00175.
* 5-(5-Phospho-D-ribosylaminoformimino)-1-(5-phosphoribosyl)-imidazole-4-carboxamide <=> N-(5'-Phospho-D-1'-ribulosylformimino)-5-amino-1-(5''-phospho-D-ribosyl)-4-imidazolecarboxamide (R04640, EC 5.3.1.16). Catalysed by phosphoribosyl isomerase A: B1s21122_03745.
* alpha-D-Glucose 6-phosphate <=> beta-D-Glucose 6-phosphate (R02739, EC 5.3.1.9). Catalysed by glucose-6-phosphate isomerase: B1s21122_03595.
* L-Glutamate <=> L-Glutamyl-tRNA(Glu). tRNA(Glu) + L-Glutamate + ATP <=> L-Glutamyl-tRNA(Glu) + Diphosphate + AMP (R05578, EC 6.1.1.17). Catalysed by glutamyl-tRNA synthetase: B1s21122_04160.
* (S)-4-Amino-5-oxopentanoate <=> 5-Aminolevulinate. 5-Aminolevulinate <=> (S)-4-Amino-5-oxopentanoate (R02272, EC 5.4.3.8). Catalysed by glutamate-1-semialdehyde 2,1-aminomutase: B1s21122_01460, B1s21122_02825.
* Glyoxylate + L-Glutamate <=> 2-Oxoglutarate + Glycine. Glycine + 2-Oxoglutarate <=> Glyoxylate + L-Glutamate (R00372, EC 2.6.1.-). Catalysed by 2-aminoadipate transaminase: B1s21122_00175.
* Glyoxylate <=> Glycine. L-Alanine + Glyoxylate <=> Pyruvate + Glycine (R00369, EC 2.6.1.-). Catalysed by 2-aminoadipate transaminase: B1s21122_00175.
* 3-Ketoglutaryl-[acp] methyl ester <=> 3-Hydroxyglutaryl-[acp] methyl ester. 3-Ketoglutaryl-[acp] methyl ester + NADPH + H+ <=> 3-Hydroxyglutaryl-[acp] methyl ester + NADP+ (R10116, EC 1.1.1.100). Catalysed by 3-oxoacyl-[acyl-carrier protein] reductase: B1s21122_02305, B1s21122_04960.
* 3-Ketopimeloyl-[acp] methyl ester <=> 3-Hydroxypimeloyl-[acp] methyl ester. 3-Ketopimeloyl-[acp] methyl ester + NADPH + H+ <=> 3-Hydroxypimeloyl-[acp] methyl ester + NADP+ (R10120, EC 1.1.1.100). Catalysed by 3-oxoacyl-[acyl-carrier protein] reductase: B1s21122_02305, B1s21122_04960.
* Guanosine <=> alpha-D-Ribose 1-phosphate. Guanosine + Orthophosphate <=> Guanine + alpha-D-Ribose 1-phosphate (R02147, EC 2.4.2.1). Catalysed by purine-nucleoside phosphorylase: B1s21122_01190; purine-nucleoside/S-methyl-5'-thioadenosine phosphorylase / adenosine deaminase: B1s21122_03790.
* Riboflavin <=> FMN. ATP + Riboflavin <=> ADP + FMN (R00549, EC 2.7.1.26). Catalysed by riboflavin kinase / FMN adenylyltransferase: B1s21122_04385.
* FMN <=> FAD. ATP + FMN <=> Diphosphate + FAD (R00161, EC 2.7.7.2). Catalysed by riboflavin kinase / FMN adenylyltransferase: B1s21122_04385.
* Thiamin monophosphate <=> Thiamin diphosphate. ATP + Thiamin monophosphate <=> ADP + Thiamin diphosphate (R00617, EC 2.7.4.16). Catalysed by thiamine-monophosphate kinase: thiL (B1s21122_04095).
* 2-Methoxy-6-all-trans-polyprenyl-1,4-benzoquinol <=> 5-Methoxy-2-methyl-3-(all-trans-polyprenyl)benzene-1,4-diol. S-Adenosyl-L-methionine + 2-Methoxy-6-all-trans-polyprenyl-1,4-benzoquinol <=> S-Adenosyl-L-homocysteine + 5-Methoxy-2-methyl-3-(all-trans-polyprenyl)benzene-1,4-diol (R09737, EC 2.1.1.201). Catalysed by demethylmenaquinone methyltransferase / 2-methoxy-6-polyprenyl-1,4-benzoquinol methylase: B1s21122_00600.
* UDP-glucose <=> UDP-glucuronate. UDP-glucose + H2O + 2 NAD+ <=> UDP-glucuronate + 2 NADH + 2 H+ (R00286, EC 1.1.1.22). Catalysed by UDPglucose 6-dehydrogenase: B1s21122_01210.
* Xylitol <=> D-Xylulose. Xylitol + NAD+ <=> D-Xylulose + NADH + H+ (R01896, EC 1.1.1.14). Catalysed by L-iditol 2-dehydrogenase: B1s21122_01890.
* D-Xylulose <=> D-Xylulose 5-phosphate. ATP + D-Xylulose <=> ADP + D-Xylulose 5-phosphate (R01639, EC 2.7.1.17). Catalysed by xylulokinase: B1s21122_02295.
* Cob(II)yrinate a,c diamide <=> Adenosyl cobyrinate a,c diamide. 2 ATP + 2 Cob(II)yrinate a,c diamide + [Reduced NADPH---hemoprotein reductase] <=> 2 Triphosphate + 2 Adenosyl cobyrinate a,c diamide + [Oxidized NADPH---hemoprotein reductase] (R12184, EC 2.5.1.17). Catalysed by cob(I)alamin adenosyltransferase: B1s21122_05015.
* trans-Cinnamate <=> cis-3-(3-Carboxyethenyl)-3,5-cyclohexadiene-1,2-diol. trans-Cinnamate + Oxygen + NADH + H+ <=> cis-3-(3-Carboxyethenyl)-3,5-cyclohexadiene-1,2-diol + NAD+ (R06783, EC 1.14.12.19). Catalysed by 3-phenylpropionate/trans-cinnamate dioxygenase ferredoxin component: B1s21122_03560.
* 3-Oxoadipyl-CoA <=> Succinyl-CoA. Succinyl-CoA + Acetyl-CoA <=> CoA + 3-Oxoadipyl-CoA (R00829, EC 2.3.1.16). Catalysed by acetyl-CoA acyltransferase: B1s21122_02520.
* L-Tryptophan <=> L-Formylkynurenine. L-Tryptophan + Oxygen <=> L-Formylkynurenine (R00678, EC 1.13.11.52). Catalysed by indoleamine 2,3-dioxygenase: B1s21122_01565.
* L-Leucine <=> 4-Methyl-2-oxopentanoate. L-Leucine + 2-Oxoglutarate <=> 4-Methyl-2-oxopentanoate + L-Glutamate (R01090, EC 2.6.1.42). Catalysed by branched-chain amino acid aminotransferase: B1s21122_04535.
* L-Galactose <=> L-Galactono-1,4-lactone. L-Galactose + NAD+ <=> L-Galactono-1,4-lactone + NADH + H+ (R07675, EC 1.1.1.122). Catalysed by D-threo-aldose 1-dehydrogenase: B1s21122_01865.
* Oxaloacetate <=> L-Aspartate. L-Aspartate + 2-Oxoglutarate <=> Oxaloacetate + L-Glutamate (R00355, EC 2.6.1.1). Catalysed by aspartate aminotransferase: B1s21122_00735.
* Indoleglycerol phosphate <=> Indole. Indoleglycerol phosphate <=> Indole + D-Glyceraldehyde 3-phosphate (R02340, EC 4.2.1.20). Catalysed by tryptophan synthase alpha chain: B1s21122_03725; tryptophan synthase beta chain: trpB; tryptophan synthase beta chain: B1s21122_02820.
* Acetate <=> Acetyl-CoA. ATP + Acetate + CoA <=> AMP + Diphosphate + Acetyl-CoA (R00235, EC 6.2.1.1). Catalysed by acetyl-CoA synthetase: acs (B1s21122_05970).
* 5,10-Methylenetetrahydrofolate <=> 5-Methyltetrahydrofolate. 5-Methyltetrahydrofolate + NAD+ <=> 5,10-Methylenetetrahydrofolate + NADH + H+ (R07168, EC 1.5.1.54). Catalysed by methylenetetrahydrofolate reductase (NADH): metF (B1s21122_03925).
* 2-Oxo-3-hydroxy-4-phosphobutanoate <=> O-Phospho-4-hydroxy-L-threonine. O-Phospho-4-hydroxy-L-threonine + 2-Oxoglutarate <=> 2-Oxo-3-hydroxy-4-phosphobutanoate + L-Glutamate (R05085, EC 2.6.1.52). Catalysed by phosphoserine aminotransferase: B1s21122_05675.
* Pyridoxine phosphate <=> Pyridoxal phosphate. Pyridoxine phosphate + Oxygen <=> Hydrogen peroxide + Pyridoxal phosphate (R00278, EC 1.4.3.5). Catalysed by pyridoxamine 5'-phosphate oxidase: pdxH (B1s21122_05670).
* Adenosine <=> Inosine. Adenosine + H2O <=> Inosine + Ammonia (R01560, EC 3.5.4.4). Catalysed by adenosine deaminase: B1s21122_01165; purine-nucleoside/S-methyl-5'-thioadenosine phosphorylase / adenosine deaminase: B1s21122_03790.
* Inosine <=> Hypoxanthine. Inosine + Orthophosphate <=> Hypoxanthine + alpha-D-Ribose 1-phosphate (R01863, EC 2.4.2.1). Catalysed by purine-nucleoside phosphorylase: B1s21122_01190; purine-nucleoside/S-methyl-5'-thioadenosine phosphorylase / adenosine deaminase: B1s21122_03790.
* Thiamin monophosphate <=> Thiamine. Thiamin monophosphate + H2O <=> Thiamine + Orthophosphate (R02135, EC 3.1.3.100). Catalysed by ribosome biogenesis GTPase / thiamine phosphate phosphatase: rsgA (B1s21122_05300).
* UDP-N-acetyl-alpha-D-glucosamine <=> UDP-2-acetamido-2,6-dideoxy-beta-L-arabino-hexos-4-ulose. UDP-N-acetyl-alpha-D-glucosamine <=> UDP-2-acetamido-2,6-dideoxy-beta-L-arabino-hexos-4-ulose + H2O (R09697, EC 4.2.1.115). Catalysed by UDP-N-acetylglucosamine 4,6-dehydratase: pseB (B1s21122_06300).
* 2-trans,6-trans-Farnesal <=> Farnesoic acid. 2-trans,6-trans-Farnesal + NAD+ + H2O <=> Farnesoic acid + NADH + H+ (R08146, EC 1.2.1.3). Catalysed by aldehyde dehydrogenase (NAD+): B1s21122_01175.
* Ammonia <=> L-Glutamine. ATP + L-Glutamate + Ammonia <=> ADP + Orthophosphate + L-Glutamine (R00253, EC 6.3.1.2). Catalysed by glutamine synthetase: B1s21122_01765, glnA (B1s21122_02650).
* Pseudaminic acid <=> CMP-pseudaminic acid. Pseudaminic acid + CTP <=> CMP-pseudaminic acid + Diphosphate (R09843, EC 2.7.7.81). Catalysed by pseudaminic acid cytidylyltransferase: pseF (B1s21122_06190).
* (2R)-3-Sulfolactate <=> 3-Sulfopyruvate. (2R)-3-Sulfolactate + NAD+ <=> 3-Sulfopyruvate + NADH + H+ (R07136, EC 1.1.1.37). Catalysed by malate dehydrogenase: B1s21122_01105.
* Sedoheptulose 7-phosphate <=> D-glycero-beta-D-manno-Heptose 7-phosphate (R05645, EC 5.3.1.28). Catalysed by D-sedoheptulose 7-phosphate isomerase: B1s21122_06250.
* 3-Oxopropanoate <=> Acetyl-CoA. 3-Oxopropanoate + CoA + NAD+ <=> Acetyl-CoA + CO2 + NADH + H+ (R00705, EC 1.2.1.18, 1.2.1.27). Catalysed by malonate-semialdehyde dehydrogenase (acetylating) / methylmalonate-semialdehyde dehydrogenase: mmsA (B1s21122_01465).
* 3-Oxopropanoate <=> Acetyl-CoA. 3-Oxopropanoate + CoA + NADP+ <=> Acetyl-CoA + CO2 + NADPH + H+ (R00706, EC 1.2.1.18). Catalysed by malonate-semialdehyde dehydrogenase (acetylating) / methylmalonate-semialdehyde dehydrogenase: mmsA.
* O-Phospho-L-homoserine <=> L-Threonine. O-Phospho-L-homoserine + H2O <=> L-Threonine + Orthophosphate (R01466, EC 4.2.3.1). Catalysed by threonine synthase: B1s21122_05120.
* D-Altronate <=> 2-Dehydro-3-deoxy-D-gluconate. D-Altronate <=> 2-Dehydro-3-deoxy-D-gluconate + H2O (R01540, EC 4.2.1.7). Catalysed by altronate dehydratase large subunit: B1s21122_02245, B1s21122_02250.
* Adenylated molybdopterin <=> Molybdoenzyme molybdenum cofactor. Adenylated molybdopterin + Molybdate <=> Molybdoenzyme molybdenum cofactor + AMP + H2O (R09735, EC 2.10.1.1). Catalysed by molybdopterin molybdotransferase: B1s21122_05585.
* 3-Aminopropanal <=> beta-Alanine. 3-Aminopropanal + NAD+ + H2O <=> beta-Alanine + NADH + H+ (R00904, EC 1.2.1.3). Catalysed by aldehyde dehydrogenase (NAD+): B1s21122_01175.
* UDP-N-acetyl-alpha-D-glucosamine <=> UDP-N-acetyl-2-amino-2-deoxy-D-glucuronate. UDP-N-acetyl-alpha-D-glucosamine + 2 NAD+ + H2O <=> UDP-N-acetyl-2-amino-2-deoxy-D-glucuronate + 2 NADH + 2 H+ (R00421, EC 1.1.1.136). Catalysed by UDP-N-acetyl-D-glucosamine dehydrogenase: B1s21122_05875.
* Decaprenol phosphate + UDP-N-acetyl-D-glucosamine <=> GlcNAc-pyrophosphoryldecaprenol. UDP-N-acetyl-D-glucosamine + Decaprenol phosphate <=> UMP + GlcNAc-pyrophosphoryldecaprenol (R12075, EC 2.7.8.35). Catalysed by UDP-GlcNAc:undecaprenyl-phosphate/decaprenyl-phosphate GlcNAc-1-phosphate transferase: B1s21122_05080, B1s21122_05930.
* 1D-myo-Inositol 3-phosphate <=> myo-Inositol. 1D-myo-Inositol 3-phosphate + H2O <=> myo-Inositol + Orthophosphate (R01187, EC 3.1.3.25). Catalysed by myo-inositol-1(or 4)-monophosphatase: B1s21122_02440.
* N4-Acetylaminobutanal <=> 4-Acetamidobutanoate. N4-Acetylaminobutanal + NAD+ + H2O <=> 4-Acetamidobutanoate + NADH + H+ (R05050, EC 1.2.1.3). Catalysed by aldehyde dehydrogenase (NAD+): B1s21122_01175.
* D-Ribulose 5-phosphate + Formaldehyde <=> D-arabino-Hex-3-ulose 6-phosphate (R05338, EC 4.1.2.43). Catalysed by 3-hexulose-6-phosphate synthase: B1s21122_01895.
* (S)-1-Pyrroline-5-carboxylate <=> L-Proline. L-Proline + NADP+ <=> (S)-1-Pyrroline-5-carboxylate + NADPH + H+ (R01251, EC 1.5.1.2). Catalysed by pyrroline-5-carboxylate reductase: B1s21122_00500.
* 1-Acyl-sn-glycerol 3-phosphate <=> Phosphatidate. Phosphatidate + CoA <=> 1-Acyl-sn-glycerol 3-phosphate + Acyl-CoA (R02241, EC 2.3.1.51). Catalysed by 1-acyl-sn-glycerol-3-phosphate acyltransferase: B1s21122_02595.
* dTDP-4-oxo-6-deoxy-D-glucose <=> dTDP-4-dehydro-beta-L-rhamnose (R06514, EC 5.1.3.13). Catalysed by dTDP-4-dehydrorhamnose 3,5-epimerase: B1s21122_06235.
* (S)-1-Pyrroline-5-carboxylate <=> L-Proline. L-Proline + NAD+ <=> (S)-1-Pyrroline-5-carboxylate + NADH + H+ (R01248, EC 1.5.1.2). Catalysed by pyrroline-5-carboxylate reductase: B1s21122_00500.
* Phosphatidate <=> CDP-diacylglycerol. CTP + Phosphatidate <=> Diphosphate + CDP-diacylglycerol (R01799, EC 2.7.7.41). Catalysed by phosphatidate cytidylyltransferase: B1s21122_04495.
* L-Arogenate <=> L-Phenylalanine. L-Arogenate <=> L-Phenylalanine + H2O + CO2 (R00691, EC 4.2.1.51). Catalysed by prephenate dehydratase: B1s21122_00080.
* Betaine aldehyde <=> Betaine. Betaine aldehyde + NAD+ + H2O <=> Betaine + NADH + 2 H+ (R02565, EC 1.2.1.8). Catalysed by betaine-aldehyde dehydrogenase: B1s21122_04485.
* Betaine aldehyde <=> Betaine. Betaine aldehyde + NADP+ + H2O <=> Betaine + NADPH + 2 H+ (R02566, EC 1.2.1.8). Catalysed by betaine-aldehyde dehydrogenase: B1s21122_04485.
* Hexadecanoic acid <=> Palmitoyl-CoA. ATP + Hexadecanoic acid + CoA <=> AMP + Palmitoyl-CoA + Diphosphate (R01280, EC 6.2.1.3). Catalysed by long-chain-fatty-acid---CoA ligase: B1s21122_02575.
* Ubiquinone + NADH + H+ => Ubiquinol + NAD+. Ubiquinone + NADH + H+ + 4 H+ <=> Ubiquinol + NAD+ + 4 H+ (R11945, EC 7.1.1.2). Catalysed by NADH-quinone oxidoreductase subunit A: B1s21122_00605; NADH-quinone oxidoreductase subunit B: B1s21122_00610; NADH-quinone oxidoreductase subunit C: B1s21122_00615; NADH-quinone oxidoreductase subunit D: B1s21122_00620; NADH-quinone oxidoreductase subunit E: B1s21122_00625; NADH-quinone oxidoreductase subunit F: B1s21122_00630; NADH-quinone oxidoreductase subunit G: B1s21122_00635; NADH-quinone oxidoreductase subunit H: B1s21122_00640; NADH-quinone oxidoreductase subunit I: B1s21122_00645; NADH-quinone oxidoreductase subunit J: B1s21122_00650; NADH-quinone oxidoreductase subunit K: B1s21122_00655; NADH-quinone oxidoreductase subunit L: B1s21122_00660; NADH-quinone oxidoreductase subunit M: B1s21122_00665; NADH-quinone oxidoreductase subunit N: B1s21122_00670.
* D-Ribose 5-phosphate <=> 5-Phospho-alpha-D-ribose 1-diphosphate. ATP + D-Ribose 5-phosphate <=> AMP + 5-Phospho-alpha-D-ribose 1-diphosphate (R01049, EC 2.7.6.1). Catalysed by ribose-phosphate pyrophosphokinase: B1s21122_05530.
* D-Ribose 5-phosphate + D-Glyceraldehyde 3-phosphate + L-Glutamine <=> Pyridoxal phosphate. D-Ribose 5-phosphate + D-Glyceraldehyde 3-phosphate + L-Glutamine <=> Pyridoxal phosphate + L-Glutamate + 3 H2O + Orthophosphate (R10089, EC 4.3.3.6). Catalysed by pyridoxal 5'-phosphate synthase pdxS subunit: B1s21122_02990; pyridoxal 5'-phosphate synthase pdxT subunit: B1s21122_02995.
* 2-Oxoadipate <=> Glutaryl-CoA. 2-Oxoadipate + CoA + NAD+ <=> Glutaryl-CoA + CO2 + NADH + H+ (R01933, EC 1.2.1.-). Catalysed by dihydrolipoyl dehydrogenase: lpdA.
* 3-Oxostearoyl-[acp] <=> (3R)-3-Hydroxyoctadecanoyl-[acyl-carrier protein]. 3-Oxostearoyl-[acp] + NADPH + H+ <=> (3R)-3-Hydroxyoctadecanoyl-[acyl-carrier protein] + NADP+ (R07763, EC 1.1.1.100). Catalysed by 3-oxoacyl-[acyl-carrier protein] reductase: B1s21122_02305, B1s21122_04960.
* 3-Oxopropanoate <=> beta-Alanine. beta-Alanine + 2-Oxoglutarate <=> 3-Oxopropanoate + L-Glutamate (R00908, EC 2.6.1.19, 2.6.1.55). Catalysed by 4-aminobutyrate aminotransferase / (S)-3-amino-2-methylpropionate transaminase / 5-aminovalerate transaminase: gabT; taurine---2-oxoglutarate transaminase: B1s21122_01470.
* Propanoyl-CoA <=> 2-Methylacetoacetyl-CoA. Propanoyl-CoA + Acetyl-CoA <=> CoA + 2-Methylacetoacetyl-CoA (R00927, EC 2.3.1.16). Catalysed by acetyl-CoA acyltransferase: B1s21122_02520.
* L-Glutamate <=> L-Glutamine. L-Glutamine + H2O <=> L-Glutamate + Ammonia (R00256, EC 6.3.5.5). Catalysed by carbamoyl-phosphate synthase large subunit: carB; carbamoyl-phosphate synthase small subunit: B1s21122_03135.
* L-Glutamate <=> D-Glutamate (R00260, EC 5.1.1.3). Catalysed by glutamate racemase: B1s21122_05170.
* 2-Oxoglutarate <=> L-Glutamate. 2 L-Glutamate + NADP+ <=> L-Glutamine + 2-Oxoglutarate + NADPH + H+ (R00114, EC 1.4.1.13). Catalysed by glutamate synthase (NADPH) large chain: B1s21122_03700; glutamate synthase (NADPH) small chain: gltD.
* L-Glutamate <=> (S)-1-Pyrroline-5-carboxylate. (S)-1-Pyrroline-5-carboxylate + NAD+ + 2 H2O <=> L-Glutamate + NADH + H+ (R00707, EC 1.2.1.88). Catalysed by RHH-type transcriptional regulator, proline utilization regulon repressor / proline dehydrogenase / delta 1-pyrroline-5-carboxylate dehydrogenase: B1s21122_02770.
* 2-Oxoglutarate <=> L-Glutamate. L-Glutamate + NAD+ + H2O <=> 2-Oxoglutarate + Ammonia + NADH + H+ (R00243, EC 1.4.1.3). Catalysed by glutamate dehydrogenase (NAD(P)+): B1s21122_04785.
* (4R)-4-Hydroxy-2-oxoglutarate <=> L-erythro-4-Hydroxyglutamate. L-erythro-4-Hydroxyglutamate + 2-Oxoglutarate <=> (4R)-4-Hydroxy-2-oxoglutarate + L-Glutamate (R05052, EC 2.6.1.1). Catalysed by aspartate aminotransferase: B1s21122_00735.
* L-erythro-4-Hydroxyglutamate <=> L-1-Pyrroline-3-hydroxy-5-carboxylate. L-1-Pyrroline-3-hydroxy-5-carboxylate + NAD+ + 2 H2O <=> L-erythro-4-Hydroxyglutamate + NADH + H+ (R04444, EC 1.2.1.88). Catalysed by RHH-type transcriptional regulator, proline utilization regulon repressor / proline dehydrogenase / delta 1-pyrroline-5-carboxylate dehydrogenase: B1s21122_02770.
* L-erythro-4-Hydroxyglutamate <=> L-1-Pyrroline-3-hydroxy-5-carboxylate. L-1-Pyrroline-3-hydroxy-5-carboxylate + NADP+ + 2 H2O <=> L-erythro-4-Hydroxyglutamate + NADPH + H+ (R04445, EC 1.2.1.88). Catalysed by RHH-type transcriptional regulator, proline utilization regulon repressor / proline dehydrogenase / delta 1-pyrroline-5-carboxylate dehydrogenase: B1s21122_02770.
* L-erythro-4-Hydroxyglutamate <=> L-4-Hydroxyglutamate semialdehyde. L-erythro-4-Hydroxyglutamate + NADH + H+ <=> L-4-Hydroxyglutamate semialdehyde + NAD+ + H2O (R05051, EC 1.2.1.88). Catalysed by RHH-type transcriptional regulator, proline utilization regulon repressor / proline dehydrogenase / delta 1-pyrroline-5-carboxylate dehydrogenase: B1s21122_02770.
* Glycine <=> L-Threonine. L-Threonine <=> Glycine + Acetaldehyde (R00751, EC 4.1.2.48). Catalysed by threonine aldolase: B1s21122_03980.
* Pyruvate <=> (S)-Lactate. (S)-Lactate + 2 Ferricytochrome c <=> Pyruvate + 2 Ferrocytochrome c + 2 H+ (R00196, EC 1.1.2.3). Catalysed by L-lactate dehydrogenase (cytochrome): B1s21122_00690, B1s21122_01985.
* Acetate <=> Acetyl adenylate. ATP + Acetate <=> Diphosphate + Acetyl adenylate (R00316, EC 6.2.1.1). Catalysed by acetyl-CoA synthetase: acs.
* Acetyl adenylate <=> Acetyl-CoA. Acetyl adenylate + CoA <=> AMP + Acetyl-CoA (R00236, EC 6.2.1.1). Catalysed by acetyl-CoA synthetase: acs.
* Acetaldehyde <=> Acetate. Acetaldehyde + NAD+ + H2O <=> Acetate + NADH + H+ (R00710, EC 1.2.1.3). Catalysed by aldehyde dehydrogenase (NAD+): B1s21122_01175.
* Pyruvate <=> (R)-Lactate. (R)-Lactate + 2 Ferricytochrome c <=> Pyruvate + 2 Ferrocytochrome c + 2 H+ (R00197, EC 1.1.2.4). Catalysed by D-lactate dehydrogenase (cytochrome): B1s21122_01455.
* Pyruvate <=> Acetyl-CoA. Pyruvate + CoA + NAD+ <=> Acetyl-CoA + CO2 + NADH + H+ (R00209, EC 1.2.1.104). Catalysed by pyruvate dehydrogenase E1 component: aceE (B1s21122_01530); dihydrolipoyl dehydrogenase: lpdA; pyruvate dehydrogenase E2 component (dihydrolipoyllysine-residue acetyltransferase): sucB (B1s21122_02695).
* Pyruvate <=> L-Cysteine. L-Cysteine + H2O <=> Hydrogen sulfide + Pyruvate + Ammonia (R00782, EC 4.4.1.13). Catalysed by cysteine-S-conjugate beta-lyase: B1s21122_04945.
* L-Cystine <=> Thiocysteine. L-Cystine + H2O <=> Pyruvate + Ammonia + Thiocysteine (R02408, EC 4.4.1.13). Catalysed by cysteine-S-conjugate beta-lyase: B1s21122_04945.
* L-Cysteate <=> 3-Sulfopyruvate. L-Cysteate + 2-Oxoglutarate <=> 3-Sulfopyruvate + L-Glutamate (R02433, EC 2.6.1.1). Catalysed by aspartate aminotransferase: B1s21122_00735.
* D-Alanine <=> D-Alanyl-D-alanine. ATP + 2 D-Alanine <=> ADP + Orthophosphate + D-Alanyl-D-alanine (R01150, EC 6.3.2.4). Catalysed by D-alanine-D-alanine ligase: B1s21122_04115.
* 3-Sulfinylpyruvate <=> 3-Sulfino-L-alanine. 3-Sulfino-L-alanine + 2-Oxoglutarate <=> 3-Sulfinylpyruvate + L-Glutamate (R02619, EC 2.6.1.1). Catalysed by aspartate aminotransferase: B1s21122_00735.
* L-Cysteine + [Enzyme]-cysteine <=> [Enzyme]-S-sulfanylcysteine. [Enzyme]-cysteine + L-Cysteine <=> [Enzyme]-S-sulfanylcysteine + L-Alanine (R07460, EC 2.8.1.7). Catalysed by cysteine desulfurase: B1s21122_02050, B1s21122_02745.
* Taurine <=> Sulfoacetaldehyde. Taurine + 2-Oxoglutarate <=> Sulfoacetaldehyde + L-Glutamate (R01684, EC 2.6.1.55). Catalysed by taurine---2-oxoglutarate transaminase: B1s21122_01470.
* Mercaptopyruvate <=> L-Cysteine. L-Cysteine + 2-Oxoglutarate <=> Mercaptopyruvate + Glutamate (R00896, EC 2.6.1.1). Catalysed by aspartate aminotransferase: B1s21122_00735.
* Phosphoenolpyruvate <=> Pyruvate. Nucleoside triphosphate + Pyruvate <=> NDP + Phosphoenolpyruvate (R02320, EC 2.7.1.40). Catalysed by pyruvate kinase: pyk.
* Oxaloacetate <=> L-Aspartate. L-Aspartate + H2O + Oxygen <=> Oxaloacetate + Ammonia + Hydrogen peroxide (R00357, EC 1.4.3.16). Catalysed by L-aspartate oxidase: B1s21122_00460.
* 2-Oxoglutarate <=> Succinyl-CoA. 2-Oxoglutarate + CoA + NAD+ <=> Succinyl-CoA + CO2 + NADH + H+ (R08549, EC 1.2.1.105). Catalysed by dihydrolipoyl dehydrogenase: lpdA; multifunctional 2-oxoglutarate metabolism enzyme: kgd.
* (S)-Methylmalonate semialdehyde <=> Propanoyl-CoA. (S)-Methylmalonate semialdehyde + CoA + NAD+ <=> Propanoyl-CoA + CO2 + NADH + H+ (R00935, EC 1.2.1.27). Catalysed by malonate-semialdehyde dehydrogenase (acetylating) / methylmalonate-semialdehyde dehydrogenase: mmsA.
* (S)-Methylmalonate semialdehyde <=> Methylmalonate. (S)-Methylmalonate semialdehyde + NAD+ + H2O <=> Methylmalonate + NADH + H+ (R03869, EC 1.2.1.3). Catalysed by aldehyde dehydrogenase (NAD+): B1s21122_01175.
* (S)-Methylmalonate semialdehyde <=> L-3-Aminoisobutanoate. L-3-Aminoisobutanoate + 2-Oxoglutarate <=> (S)-Methylmalonate semialdehyde + L-Glutamate (R04188, EC 2.6.1.22). Catalysed by 4-aminobutyrate aminotransferase / (S)-3-amino-2-methylpropionate transaminase / 5-aminovalerate transaminase: gabT.
* Itaconate <=> Itaconyl-CoA. ATP + Itaconate + CoA <=> ADP + Orthophosphate + Itaconyl-CoA (R02404, EC 6.2.1.5). Catalysed by succinyl-CoA synthetase alpha subunit: B1s21122_01085; succinyl-CoA synthetase beta subunit: B1s21122_01080.
* D-Fructose 6-phosphate <=> D-Fructose 1,6-bisphosphate. Diphosphate + D-Fructose 6-phosphate <=> Orthophosphate + D-Fructose 1,6-bisphosphate (R00764, EC 2.7.1.90). Catalysed by ATP-dependent phosphofructokinase / diphosphate-dependent phosphofructokinase: B1s21122_03995.
* D-Ribulose 5-phosphate <=> D-Ribulose. ATP + D-Ribulose <=> ADP + D-Ribulose 5-phosphate (R01526, EC 2.7.1.47). Catalysed by D-ribulokinase: B1s21122_02260.
* GTP <=> Guanosine 3'-diphosphate 5'-triphosphate. ATP + GTP <=> AMP + Guanosine 3'-diphosphate 5'-triphosphate (R00429, EC 2.7.6.5). Catalysed by GTP diphosphokinase / guanosine-3',5'-bis(diphosphate) 3'-diphosphatase: B1s21122_03030.
* Guanosine 3'-diphosphate 5'-triphosphate <=> Guanosine 3',5'-bis(diphosphate). Guanosine 3'-diphosphate 5'-triphosphate + H2O <=> Guanosine 3',5'-bis(diphosphate) + Orthophosphate (R03409, EC 3.6.1.11, 3.6.1.40). Catalysed by exopolyphosphatase / guanosine-5'-triphosphate,3'-diphosphate pyrophosphatase: B1s21122_05470, B1s21122_05730.
* Guanosine 3',5'-bis(diphosphate) <=> GDP. Guanosine 3',5'-bis(diphosphate) + H2O <=> GDP + Diphosphate (R00336, EC 3.1.7.2). Catalysed by GTP diphosphokinase / guanosine-3',5'-bis(diphosphate) 3'-diphosphatase: B1s21122_03030.
* GDP <=> GTP. GTP + Pyruvate <=> GDP + Phosphoenolpyruvate (R00430, EC 2.7.1.40). Catalysed by pyruvate kinase: pyk.
* Guanine <=> GMP. GMP + Diphosphate <=> Guanine + 5-Phospho-alpha-D-ribose 1-diphosphate (R01229, EC 2.4.2.8). Catalysed by hypoxanthine phosphoribosyltransferase: hpt (B1s21122_00425).
* Xanthine <=> Xanthosine 5'-phosphate. Xanthosine 5'-phosphate + Diphosphate <=> Xanthine + 5-Phospho-alpha-D-ribose 1-diphosphate (R02142, EC 2.4.2.8). Catalysed by hypoxanthine phosphoribosyltransferase: hpt.
* Xanthosine <=> Xanthine. Xanthosine + Orthophosphate <=> Xanthine + alpha-D-Ribose 1-phosphate (R02297, EC 2.4.2.1). Catalysed by purine-nucleoside phosphorylase: B1s21122_01190.
* dGTP <=> dGMP. dGTP + H2O <=> dGMP + Diphosphate (R01855, EC 3.6.1.-). Catalysed by XTP/dITP diphosphohydrolase: rdgB (B1s21122_05160).
* dGTP <=> Deoxyguanosine. dGTP + H2O <=> Deoxyguanosine + Triphosphate (R01856, EC 3.1.5.1). Catalysed by dGTPase: B1s21122_01820.
* Deoxyguanosine <=> Guanine. Deoxyguanosine + Orthophosphate <=> Guanine + 2-Deoxy-D-ribose 1-phosphate (R01969, EC 2.4.2.1). Catalysed by purine-nucleoside phosphorylase: B1s21122_01190.
* Folinic acid <=> 5,10-Methenyltetrahydrofolate. ATP + Folinic acid + H+ <=> ADP + Orthophosphate + 5,10-Methenyltetrahydrofolate (R02301, EC 6.3.3.2). Catalysed by 5-formyltetrahydrofolate cyclo-ligase: B1s21122_05590.
* Tetrahydrofolate <=> 10-Formyltetrahydrofolate. L-Methionyl-tRNA + 10-Formyltetrahydrofolate <=> Tetrahydrofolate + N-Formylmethionyl-tRNA (R03940, EC 2.1.2.9). Catalysed by methionyl-tRNA formyltransferase: fmt (B1s21122_03190).
* L-Methionine <=> Methanethiol. O-Acetyl-L-homoserine + Methanethiol <=> L-Methionine + Acetate (R00651, EC 2.5.1.49). Catalysed by O-acetylhomoserine (thiol)-lyase: B1s21122_02390.
* Adenylyl sulfate <=> P1,P4-Bis(5'-adenosyl)tetraphosphate. Adenylyl sulfate + ATP <=> Sulfate + P1,P4-Bis(5'-adenosyl)tetraphosphate (R01618, EC 2.7.7.53). Catalysed by ATP adenylyltransferase: B1s21122_02955.
* AMP <=> Adenosine. ATP + Adenosine <=> ADP + AMP (R00185, EC 2.7.1.20). Catalysed by adenosine kinase: B1s21122_02740.
* Adenosine <=> Adenine. Adenosine + Orthophosphate <=> Adenine + alpha-D-Ribose 1-phosphate (R01561, EC 2.4.2.1). Catalysed by purine-nucleoside phosphorylase: B1s21122_01190; purine-nucleoside/S-methyl-5'-thioadenosine phosphorylase / adenosine deaminase: B1s21122_03790.
* AMP <=> Adenine. AMP + Diphosphate <=> Adenine + 5-Phospho-alpha-D-ribose 1-diphosphate (R00190, EC 2.4.2.7). Catalysed by adenine phosphoribosyltransferase: B1s21122_03250.
* P1,P4-Bis(5'-adenosyl)tetraphosphate <=> ADP. ADP + ATP <=> Orthophosphate + P1,P4-Bis(5'-adenosyl)tetraphosphate (R00126, EC 2.7.7.53). Catalysed by ATP adenylyltransferase: B1s21122_02955.
* dATP <=> dADP. dATP + Pyruvate <=> dADP + Phosphoenolpyruvate (R01138, EC 2.7.1.40). Catalysed by pyruvate kinase: pyk.
* dADP <=> dAMP. ATP + dAMP <=> ADP + dADP (R01547, EC 2.7.4.3). Catalysed by adenylate kinase: B1s21122_00925.
* Deoxyadenosine <=> Deoxyinosine. Deoxyadenosine + H2O <=> Deoxyinosine + Ammonia (R02556, EC 3.5.4.4). Catalysed by adenosine deaminase: B1s21122_01165.
* Deoxyadenosine <=> Adenine. Deoxyadenosine + Orthophosphate <=> Adenine + 2-Deoxy-D-ribose 1-phosphate (R02557, EC 2.4.2.1). Catalysed by purine-nucleoside phosphorylase: B1s21122_01190.
* Cob(I)yrinate a,c diamide <=> Adenosyl cobyrinate a,c diamide. Cob(I)yrinate a,c diamide + ATP <=> Adenosyl cobyrinate a,c diamide + Triphosphate (R05220, EC 2.5.1.17). Catalysed by cob(I)alamin adenosyltransferase: B1s21122_05015.
* 1-(5'-Phosphoribosyl)-5-amino-4-imidazolecarboxamide <=> 5-Amino-4-imidazolecarboxyamide. 1-(5'-Phosphoribosyl)-5-amino-4-imidazolecarboxamide + Diphosphate <=> 5-Amino-4-imidazolecarboxyamide + 5-Phospho-alpha-D-ribose 1-diphosphate (R04378, EC 2.4.2.7). Catalysed by adenine phosphoribosyltransferase: B1s21122_03250.
* Hypoxanthine <=> Deoxyinosine. Deoxyinosine + Orthophosphate <=> Hypoxanthine + 2-Deoxy-D-ribose 1-phosphate (R02748, EC 2.4.2.1). Catalysed by purine-nucleoside phosphorylase: B1s21122_01190.
* IMP <=> Hypoxanthine. IMP + Diphosphate <=> Hypoxanthine + 5-Phospho-alpha-D-ribose 1-diphosphate (R01132, EC 2.4.2.8). Catalysed by hypoxanthine phosphoribosyltransferase: hpt.
* IMP <=> GMP. IMP + Ammonia + NADP+ <=> GMP + NADPH + H+ (R01134, EC 1.7.1.7). Catalysed by GMP reductase: B1s21122_00370.
* Dimethylallyl diphosphate <=> tRNA containing 6-isopentenyladenosine. Dimethylallyl diphosphate + tRNA adenine <=> Diphosphate + tRNA containing 6-isopentenyladenosine (R01122, EC 2.5.1.75). Catalysed by tRNA dimethylallyltransferase: B1s21122_04275.
* D-Fructose <=> D-Fructose 6-phosphate. ATP + D-Fructose <=> ADP + D-Fructose 6-phosphate (R00760, EC 2.7.1.4). Catalysed by fructokinase: B1s21122_05860.
* D-Fructose 1-phosphate <=> Glycerone phosphate. D-Fructose 1-phosphate <=> Glycerone phosphate + D-Glyceraldehyde (R02568, EC 4.1.2.13). Catalysed by fructose-bisphosphate aldolase, class I: B1s21122_02895.

The pathway described above: Metabolic pathways - Candidatus Nanopelagicus limnae
KEGG pathway abam01100
